Leptolyngbya_sp.O-77 (paromita98/RECONSTRUCTION-OF-GENOME-SCALE-METABOLIC-MODEL): L-arginine biosynthesis III (via N-acetyl-L-citrulline)
Organism: an organism or community that the file does not name
7 reactions and 7 genes.

1. hydrogen-carbonate:L-glutamine amido-ligase (ADP-forming, carbamate-phosphorylating) (rxn00414_c0), EC 6.3.5.5, 2.7.2.9
   H2O + 2 ATP + L-Glutamine + H2CO3 -> Phosphate + 2 H+ + 2 ADP + L-Glutamate + Carbamoylphosphate  (cytosol)
   Genes: NZ_AP017367_1_1742172_1741045 and NZ_AP017367_1_739502_742768

2. Acetyl-CoA:L-glutamate N-acetyltransferase (rxn00192_c0), EC 2.3.1.1
   L-Glutamate + Acetyl-CoA -> H+ + CoA + N-Acetyl-L-glutamate  (cytosol)
   Genes: NZ_AP017367_1_3055390_3054170

3. ATP:N-acetyl-L-glutamate 5-phosphotransferase (rxn01917_c0), EC 2.7.2.8
   ATP + N-Acetyl-L-glutamate <-> ADP + n-acetylglutamyl-phosphate  (cytosol)
   Genes: NZ_AP017367_1_2500164_2499328

4. N-acetyl-L-glutamate-5-semialdehyde:NADP+ 5-oxidoreductase (phosphrylating) (rxn02465_c0), EC 1.2.1.38
   Phosphate + NADP + 2-Acetamido-5-oxopentanoate <-> H+ + NADPH + n-acetylglutamyl-phosphate  (cytosol)
   Genes: NZ_AP017367_1_3372135_3373172

5. L-Citrulline:L-aspartate ligase (AMP-forming) (rxn01434_c0), EC 6.3.4.5
   ATP + L-Aspartate + Citrulline -> PPi + 2 H+ + AMP + L-Argininosuccinate  (cytosol)
   Genes: NZ_AP017367_1_1398239_1399429

6. 2-(Nomega-L-arginino)succinate arginine-lyase (fumarate-forming) (rxn00802_c0), EC 4.3.2.1
   L-Argininosuccinate <-> Fumarate + L-Arginine  (cytosol)
   Genes: NZ_AP017367_1_292109_293479

7. rxn07456 (rxn07456_c0), EC 6.3.5.5, 2.7.2.9
   NH3 + 2 ATP + H2CO3 -> Phosphate + 2 H+ + 2 ADP + Carbamoylphosphate  (cytosol)
   Genes: NZ_AP017367_1_1742172_1741045 and NZ_AP017367_1_739502_742768

Genes: NZ_AP017367_1_3055390_3054170, NZ_AP017367_1_1742172_1741045, NZ_AP017367_1_739502_742768, NZ_AP017367_1_292109_293479, NZ_AP017367_1_1398239_1399429, NZ_AP017367_1_2500164_2499328, NZ_AP017367_1_3372135_3373172